BT (cumbof/muODE): EXC-STARCH-N27
Organism: an organism or community that the file does not name
17 reactions and 16 genes.

1. ATP phosphohydrolase (protein-secreting) (rxn00062_c0), EC 7.1.2.2
   H2O + ATP -> H+ + ADP + Phosphate  (cytosol)
   Genes: CP092641_1_3435 or CP092641_1_4031 or CP092641_1_2827 or CP092641_1_3521 or CP092641_1_4023
   KEGG R00086; MetaNetX MNXR96131

2. alpha-amylase (rxn09952_c0), EC 3.2.1.1
   Starch <-> Dextrin  (cytosol)
   Genes: CP092641_1_1585 or CP092641_1_2600

3. beta-amylase (exo, acting on 4 maltose residues at non-reducing end) (rxn90033_c0), EC 3.2.1.2
   4 H2O + starch (n=27, 3xalpha1-6, 23xalpha1-4)-e0 -> 4 Maltose + starch (n=19, 3xalpha1-6, 15xalpha1-4)-e0  (extracellular space)

4. Maltose-ABC transport (rxn05170_c0), EC 3.6.3.18, 3.6.3.19, 3.A.1.1.-
   H2O [cytosol] + ATP [cytosol] + Maltose [extracellular space] -> H+ [cytosol] + Maltose [cytosol] + ADP [cytosol] + Phosphate [cytosol]
   Genes: CP092641_1_4023
   MetaNetX MNXR101362

5. Pullulanase (exo, acting on n19-Starch with 3 alpha1-4 bonds) (rxn90044_c0), EC 3.2.1.41
   3 H2O + starch (n=19, 3xalpha1-6, 15xalpha1-4)-e0 -> 2 D-Glucose + Maltohexaose-e0 + Maltoundecaose-e0  (extracellular space)
   Genes: CP092641_1_2599 or CP092641_1_4401

6. alpha or beta glcosidase (acting on maltoundecaose) (rxn90037_c0), EC 3.2.1.1
   5 H2O + Maltoundecaose-e0 -> 5 Maltose + D-Glucose  (extracellular space)
   Genes: CP092641_1_1585 or CP092641_1_2600

7. gamma-amylase (exo, acting on Maltoundecaose) (rxn90040_c0), EC 3.2.1.3
   10 H2O + Maltoundecaose-e0 -> 11 D-Glucose  (extracellular space)
   Genes: CP092641_1_1176 or CP092641_1_1590 or CP092641_1_2489 or CP092641_1_2843 or CP092641_1_3399 or CP092641_1_4609 or CP092641_1_4613

8. alpha or beta glcosidase (acting on maltohexose) (rxn90036_c0), EC 3.2.1.1
   2 H2O + Maltohexaose-e0 -> 3 Maltose  (extracellular space)
   Genes: CP092641_1_1585 or CP092641_1_2600

9. gamma-amylase (exo, acting on Maltohexaose) (rxn90042_c0), EC 3.2.1.3
   5 H2O + Maltohexaose-e0 -> 6 D-Glucose  (extracellular space)
   Genes: CP092641_1_1176 or CP092641_1_1590 or CP092641_1_2489 or CP092641_1_2843 or CP092641_1_3399 or CP092641_1_4609 or CP092641_1_4613

10. gamma-amylase (exo, acting on n=19 starch) (rxn90045_c0), EC 3.2.1.3
   18 H2O + starch (n=19, 3xalpha1-6, 15xalpha1-4)-e0 -> 19 D-Glucose  (extracellular space)
   Genes: CP092641_1_1176 or CP092641_1_1590 or CP092641_1_2489 or CP092641_1_2843 or CP092641_1_3399 or CP092641_1_4609 or CP092641_1_4613

11. gamma-amylase (exo, acting on n=27 starch) (rxn90038_c0), EC 3.2.1.3
   26 H2O + starch (n=27, 3xalpha1-6, 23xalpha1-4)-e0 -> 27 D-Glucose  (extracellular space)
   Genes: CP092641_1_1176 or CP092641_1_1590 or CP092641_1_2489 or CP092641_1_2843 or CP092641_1_3399 or CP092641_1_4609 or CP092641_1_4613

12. Pullulanase (exo, acting on n27-Starch with 3 alpha1-4 bonds) (rxn90043_c0), EC 3.2.1.41
   3 H2O + starch (n=27, 3xalpha1-6, 23xalpha1-4)-e0 -> 2 Amylotriose + Maltotridecaose-e0 + Maltooctaose-e0  (extracellular space)
   Genes: CP092641_1_2599 or CP092641_1_4401

13. ATP phosphohydrolase (disaccharide-importing) (rxn05608_c0), EC 7.5.2.1
   H2O [cytosol] + ATP [cytosol] + Amylotriose [extracellular space] -> H+ [cytosol] + ADP [cytosol] + Phosphate [cytosol] + Amylotriose [cytosol]
   Genes: CP092641_1_4023
   MetaNetX MNXR101358

14. alpha or beta glcosidase (acting on maltooctaose) (rxn90035_c0), EC 3.2.1.1
   3 H2O + Maltooctaose-e0 -> 4 Maltose  (extracellular space)
   Genes: CP092641_1_1585 or CP092641_1_2600

15. gamma-amylase (exo, acting on Maltooctaose) (rxn90041_c0), EC 3.2.1.3
   7 H2O + Maltooctaose-e0 -> 8 D-Glucose  (extracellular space)
   Genes: CP092641_1_1176 or CP092641_1_1590 or CP092641_1_2489 or CP092641_1_2843 or CP092641_1_3399 or CP092641_1_4609 or CP092641_1_4613

16. alpha or beta glcosidase (acting on maltotridecaose) (rxn90034_c0), EC 3.2.1.1
   6 H2O + Maltotridecaose-e0 -> 6 Maltose + D-Glucose  (extracellular space)
   Genes: CP092641_1_1585 or CP092641_1_2600

17. gamma-amylase (exo, acting on maltotridecaose) (rxn90039_c0), EC 3.2.1.3
   12 H2O + Maltotridecaose-e0 -> 13 D-Glucose  (extracellular space)
   Genes: CP092641_1_1176 or CP092641_1_1590 or CP092641_1_2489 or CP092641_1_2843 or CP092641_1_3399 or CP092641_1_4609 or CP092641_1_4613

Genes: CP092641_1_3435, CP092641_1_4031, CP092641_1_2827, CP092641_1_3521, CP092641_1_4023, CP092641_1_1585, CP092641_1_2600, CP092641_1_1176, CP092641_1_1590, CP092641_1_2489, CP092641_1_2843, CP092641_1_3399, CP092641_1_4609, CP092641_1_4613, CP092641_1_2599, CP092641_1_4401